PlantCoreMetabolism v1.3.0 (cropsinsilico/ODE_FBA_Photosynthesis2021): nitratereductionVI(assimilatory)
Organism: an organism or community that the file does not name
4 reactions and 9 genes.

reaction | equation | compartment | EC | gene rule | PMID
FERREDOXIN--NITRITE-REDUCTASE-RXN:Ferredoxin--nitrite reductase | 8 H+ + 6 Reduced_ferredoxins + Nitrite -> NH3 + 2 H2O + 6 Oxidized_ferredoxins | plastid | 1.7.7.1 | Glyma.02G132100 or Glyma.07G212800 | -
GLUTAMINESYN-RXN:Glutamate--ammonia ligase | 0.35 aATP + NH3 + L-Glutamate + 0.65 ATP -> 0.7 Pi + 0.5 aADP + 0.55 H+ + 0.5 ADP + L-Glutamine + 0.3 aPi | cytoplasm | 6.3.1.2 | Glyma.14G213200 or Glyma.14G213300 or Glyma.02G244000 or Glyma.02G243900 | -
GLUTAMINESYN-RXN:Glutamate--ammonia ligase | NH3 + 0.9 ATP + 0.1 aATP + L-Glutamate -> 0.8 ADP + 0.2 aADP + 0.9 H+ + L-Glutamine + Pi | mitochondrion | 6.3.1.2 | Glyma.14G213200 | -
GLUTAMINESYN-RXN:Glutamate--ammonia ligase | 0.9 ATP + NH3 + 0.1 aATP + L-Glutamate -> 0.9 H+ + 0.2 aADP + 0.8 ADP + Pi + L-Glutamine | plastid | 6.3.1.2 | Glyma.14G213200 or Glyma.12G109200 or Glyma.15G102000 or Glyma.02G127500 | -

Genes: Glyma.02G132100, Glyma.07G212800, Glyma.14G213200, Glyma.14G213300, Glyma.02G244000, Glyma.02G243900, Glyma.12G109200, Glyma.15G102000, Glyma.02G127500